AGORA2 Escherichia coli 93 0624: Bile acid metabolism
Organism: Escherichia coli 93 0624
6 reactions and 2 genes.

1. 7-alpha-hydroxysteroid dehydrogenase (7AHSDH)
   Cholate + Nicotinamide adenine dinucleotide <-> 3alpha,12alpha-Dihydroxy-7-oxo-5beta-cholanate + proton + Nicotinamide adenine dinucleotide - reduced  (cytosol)

2. 7-alpha hydroxysteroid dehydrogenase, NAD+ dependent, cholate specific, periplasmatic (7AHSDHepp)
   Cholate [periplasm] + Nicotinamide adenine dinucleotide [cytosol] <-> 3alpha,12alpha-Dihydroxy-7-oxo-5beta-cholanate [periplasm] + proton [cytosol] + Nicotinamide adenine dinucleotide - reduced [cytosol]

3. 7-alpha hydroxysteroid dehydrogenase, NAD+ dependent, chenodeoxycholate specific, periplasmatic (CDCA7aHSDHepp)
   chenodeoxycholate [periplasm] + Nicotinamide adenine dinucleotide [cytosol] <-> 7-Dehydrochenodeoxycholate [periplasm] + proton [cytosol] + Nicotinamide adenine dinucleotide - reduced [cytosol]

4. Glycodeoxycholate hydrolysis by bile salt hydrolase (EC 3.5.1.24), periplasmatic (GDCABSHepp)
   Glycodeoxycholic Acid + Water -> deoxycholic acid + Glycine + proton  (periplasm)

5. rxn03289 (HC01459OR)
   3alpha,7alpha,12alpha,24-Tetrahydroxy-5beta-cholestanoyl-CoA + Nicotinamide adenine dinucleotide <-> 3alpha,7alpha,12alpha-trihydroxy-24-oxo-5beta-cholestan-26-oyl-CoA(4-) + proton + Nicotinamide adenine dinucleotide - reduced  (cytosol)
   Genes: EC930624_RS16220 or EC930624_RS07720

6. Taurodeoxycholate hydrolysis by bile salt hydrolase (EC 3.5.1.24), periplasmatic (TDCABSHepp)
   Water + Taurodeoxycholic acid -> deoxycholic acid + Taurine  (periplasm)

Genes: EC930624_RS16220, EC930624_RS07720